queuosine biosynthesis in an organism or community that the file does not name
Subsystem of bin_009 (David-Lee86/min-com-choc), a genome-scale metabolic model of an organism or community that the file does not name. It holds 4 reactions and 5 genes.

1. queuine:NADP+ oxidoreductase (RXN0-4022)
   preQ0 + 2 NADPH + 3 H+ => preQ1 + 2 NADP+  (cytosol)
   Genes: bin_009_contig10_188684_189154_+

2. Q-insertase (RXN0-1321)
   a guanine34 in tRNA + preQ1 => a 7-aminomethyl-7-deazaguanosine34 in tRNA + guanine  (cytosol)
   Genes: bin_009_contig20_40466_41344_-

3. S-adenosylmethionine:tRNA ribosyltransferase-isomerase (RXN0-1342)
   S-adenosyl-L-methionine + a 7-aminomethyl-7-deazaguanosine34 in tRNA => an epoxyqueuosine34 in tRNA + adenine + L-methionine + H+  (cytosol)
   Genes: (bin_009_contig20_41634_42146_-) or (bin_009_contig20_42283_42717_-)

4. RXN-12104
   an epoxyqueuosine34 in tRNA + a reduced two electron carrier => a queuosine34 in tRNA + an oxidized electron carrier + H2O  (cytosol)
   Genes: bin_009_contig20_39307_40452_-

Genes: bin_009_contig10_188684_189154_+, bin_009_contig20_41634_42146_-, bin_009_contig20_42283_42717_-, bin_009_contig20_40466_41344_-, bin_009_contig20_39307_40452_-